KBase model GCF_000019225.1: Fatty acid elongation
Organism: Cellvibrio japonicus Ueda107
18 reactions and 3 genes.
The model file names no subsystems; reactions are grouped by the subsystem or pathway that their identifiers have in BiGG, VMH, KEGG or MetaCyc, so a group may be only a fragment of its pathway.

reaction | equation | compartment | EC | gene rule | PMID
(S)-3-Hydroxyhexadecanoyl-CoA:NAD+ oxidoreductase | NAD + (S)-3-Hydroxyhexadecanoyl-CoA <-> NADH + H+ + 3-Oxopalmitoyl-CoA | cytosol | 1.1.1.211, 1.1.1.35 | CJA_RS08255 | -
myristoyl-CoA:acetylCoA C-myristoyltransferase | Acetyl-CoA + Myristoyl-CoA <-> CoA + 3-Oxopalmitoyl-CoA | cytosol | 2.3.1.155, 2.3.1.16 | CJA_RS08260 | -
Hexanoyl-CoA:acetyl-CoA C-acyltransferase | Acetyl-CoA + Hexanoyl-CoA <-> CoA + 3-Oxooctanoyl-CoA | cytosol | 2.3.1.16 | CJA_RS08260 | -
(S)-Hydroxyoctanoyl-CoA:NAD+ oxidoreductase | NAD + (S)-Hydroxyoctanoyl-CoA <-> NADH + H+ + 3-Oxooctanoyl-CoA | cytosol | 1.1.1.211, 1.1.1.35 | CJA_RS08255 | -
(S)-Hydroxydecanoyl-CoA hydro-lyase | (S)-Hydroxydecanoyl-CoA <-> H2O + (2E)-Decenoyl-CoA | cytosol | 4.2.1.17, 4.2.1.74 | CJA_RS11625 and CJA_RS08255 | -
(S)-3-Hydroxydodecanoyl-CoA hydro-lyase | (S)-3-Hydroxydodecanoyl-CoA <-> H2O + (2E)-Dodecenoyl-CoA | cytosol | 4.2.1.17, 4.2.1.74 | CJA_RS11625 and CJA_RS08255 | -
(S)-3-Hydroxytetradecanoyl-CoA:NAD+ oxidoreductase | NAD + (S)-3-Hydroxytetradecanoyl-CoA <-> NADH + H+ + 3-Oxotetradecanoyl-CoA | cytosol | 1.1.1.211, 1.1.1.35 | CJA_RS08255 | -
Lauroyl-CoA:acetyl-CoA C-acyltransferase | Acetyl-CoA + Lauroyl-CoA <-> CoA + 3-Oxotetradecanoyl-CoA | cytosol | 2.3.1.16 | CJA_RS08260 | -
(S)-3-Hydroxyhexadecanoyl-CoA hydro-lyase | (S)-3-Hydroxyhexadecanoyl-CoA <-> H2O + (2E)-Hexadecenoyl-CoA | cytosol | 4.2.1.17, 4.2.1.74 | CJA_RS11625 and CJA_RS08255 | -
(S)-Hydroxydecanoyl-CoA:NAD+ oxidoreductase | NAD + (S)-Hydroxydecanoyl-CoA <-> NADH + H+ + 3-Oxodecanoyl-CoA | cytosol | 1.1.1.211, 1.1.1.35 | CJA_RS08255 | -
Octanoyl-CoA:acetyl-CoA C-acyltransferase | Acetyl-CoA + Octanoyl-CoA <-> CoA + 3-Oxodecanoyl-CoA | cytosol | 2.3.1.16 | CJA_RS08260 | -
(S)-Hydroxyoctanoyl-CoA hydro-lyase | (S)-Hydroxyoctanoyl-CoA <-> H2O + (2E)-Octenoyl-CoA | cytosol | 4.2.1.17, 4.2.1.74 | CJA_RS11625 and CJA_RS08255 | -
Decanoyl-CoA:acetyl-CoA C-acyltransferase | Acetyl-CoA + Decanoyl-CoA <-> CoA + 3-Oxododecanoyl-CoA | cytosol | 2.3.1.16 | CJA_RS08260 | -
(S)-3-Hydroxydodecanoyl-CoA:NAD+ oxidoreductase | NAD + (S)-3-Hydroxydodecanoyl-CoA <-> NADH + H+ + 3-Oxododecanoyl-CoA | cytosol | 1.1.1.211, 1.1.1.35 | CJA_RS08255 | -
(S)-Hydroxyhexanoyl-CoA:NAD+ oxidoreductase | NAD + (S)-Hydroxyhexanoyl-CoA <-> NADH + H+ + 3-Oxohexanoyl-CoA | cytosol | 1.1.1.211, 1.1.1.35 | CJA_RS08255 | -
butanoyl-CoA:acetyl-CoA C-butanoyltransferase | Acetyl-CoA + Butyryl-CoA <-> CoA + 3-Oxohexanoyl-CoA | cytosol | 2.3.1.16, 2.3.1.9 | CJA_RS08260 or CJA_RS08260 | -
(S)-3-Hydroxytetradecanoyl-CoA hydro-lyase | (S)-3-Hydroxytetradecanoyl-CoA <-> H2O + (2E)-Tetradecenoyl-CoA | cytosol | 4.2.1.17, 4.2.1.74 | CJA_RS11625 and CJA_RS08255 | -
(S)-Hydroxyhexanoyl-CoA hydro-lyase | (S)-Hydroxyhexanoyl-CoA -> H2O + (2E)-Hexenoyl-CoA | cytosol | 4.2.1.-, 4.2.1.17, 4.2.1.74 | - | -

Genes: CJA_RS08255, CJA_RS08260, CJA_RS11625